Leptolyngbya_sp.O-77 (paromita98/RECONSTRUCTION-OF-GENOME-SCALE-METABOLIC-MODEL): mevalonate pathway III (archaea)
Organism: an organism or community that the file does not name
3 reactions and 2 genes.

reaction | equation | compartment | EC | gene rule | PMID
Isopentenyl-diphosphate delta3-delta2-isomerase | Isopentenyldiphosphate <=> DMAPP | cytosol | 5.3.3.2 | NZ_AP017367_1_1048203_1049228 | -
(R)-Mevalonate:NADP+ oxidoreductase (CoA acylating) | 2 H+ + 2 NADPH + HMG-CoA => 2 NADP + CoA + Mevalonic acid | cytosol | 1.1.1.34 | NZ_AP017367_1_4398980_4399909 | -
Isopentenyl phosphate isomerase | Isopentenyl phosphate <=> DMAP | cytosol | 5.3.3.2 | NZ_AP017367_1_1048203_1049228 | -

Genes: NZ_AP017367_1_1048203_1049228, NZ_AP017367_1_4398980_4399909